Folate biosynthesis in an organism or community that the file does not name
Subsystem of 1496.6009.PATRIC.KEGGprot.bhi (csbl/cdifficile_diet_interactions), a genome-scale metabolic model of an organism or community that the file does not name. It holds 12 reactions and 17 genes.
The model file names no subsystems; reactions are grouped by the subsystem or pathway that their identifiers have in BiGG, VMH, KEGG or MetaCyc, so a group may be only a fragment of its pathway.
The model names genes by KEGG entries, such as mev:Metev_1605. These are probably homologs, not this organism's own genes.

- H2O + GTP => PPi + H+ + 8-amino-2,12,12-trihydroxy-4,4a,5a,6,9,10,11,11a,12,12a-decahydro-[1,3,2]dioxaphosphinino[4',5':5,6]pyrano[3,2-g]pteridine 2-oxide in the cytosol. Molybdenum Cofactor Biosynthesis Protein 1 (EC 4.1.99.18), encoded by mev:Metev_1605 or cdf:CD630_17130 or csep:CP523_15675.
- Chorismate + L-Glutamine <=> ADC + L-Glutamate in the cytosol. Aminodeoxychorismate Synthase (EC 2.6.1.85), encoded by cdc:CD196_1318 or cdf:CD630_14450.
- ATP + L-Glutamate + Dihydropteroate => ADP + Phosphate + H+ + Dihydrofolate in the cytosol. 7,8-dihydrofolate synthetase (EC 6.3.2.12, 6.3.2.17), encoded by erm:EYR00_09860 or cdf:CD630_32530.
- ADC => ABEE + Pyruvate + H+ in the cytosol. Aminodeoxychorismate Lyase (EC 4.1.3.38), encoded by cdf:CD630_14470 or cst:CLOST_1762.
- 2-Amino-4-hydroxy-6-hydroxymethyl-7-8-dihydropteridinediphosphate + ABEE => Dihydropteroate + PPi in the cytosol. (2-amino-4-hydroxy-7,8-dihydropteridin-6-yl)methyl-diphosphate:4-aminobenzoate 2-amino-4-hydroxydihydropteridine-6-methenyltransferase (EC 2.5.1.15), encoded by pdc:CDIF630_01614.
- H2O + GTP => Formamidopyrimidine nucleoside triphosphate + H+ in the cytosol. Gtp 8,9-Hydrolase (EC 3.5.4.16), encoded by cdf:CD630_14490 or fva:FV113G1_34140 or ccoc:CCON33237_0885.
- H2O + Formamidopyrimidine nucleoside triphosphate <=> 2,5-Diaminopyrimidine nucleoside triphosphate + Formate + H+ in the cytosol. Formamidopyrimidine Nucleoside Triphosphate Amidohydrolase (EC 3.5.4.16), encoded by cdf:CD630_14490 or fva:FV113G1_34140 or ccoc:CCON33237_0885.
- 2,5-Diaminopyrimidine nucleoside triphosphate <=> 2,5-Diamino-6-(5'-triphosphoryl-3',4'-trihydroxy-2'-oxopentyl)- amino-4-oxopyrimidine in the cytosol. 2,5-Diaminopyrimidine Nucleoside Triphosphate Mutase (EC 3.5.4.16), encoded by cdf:CD630_14490 or fva:FV113G1_34140 or ccoc:CCON33237_0885.
- 2,5-Diamino-6-(5'-triphosphoryl-3',4'-trihydroxy-2'-oxopentyl)- amino-4-oxopyrimidine => 7,8-Dihydroneopterin 3'-triphosphate + H2O in the cytosol. 2-Amino-4-Hydroxy-6-(Erythro-1,2,3-Trihydroxypropyl) Dihydropteridine Triphosphate Hydrolase (EC 3.5.4.16), encoded by cdf:CD630_14490 or fva:FV113G1_34140 or ccoc:CCON33237_0885.
- 3 H2O + 7,8-Dihydroneopterin 3'-triphosphate => Dihydroneopterin + 3 Phosphate + 2 H+ in the cytosol. 2-Amino-4-Hydroxy-6-(Erythro-1,2,3-Trihydroxypropyl) Dihydropteridine Triphosphate Phosphohydrolase (Alkaline Optimum) (EC 3.1.3.1), encoded by llm:llmg_1854 or pmo:Pmob_1448.
- Dihydroneopterin <=> 6-hydroxymethyl dihydropterin + Glycolaldehyde in the cytosol. Dihydroneopterin Aldolase (EC 4.1.2.25), encoded by cdc:CD196_1323.
- ATP + 6-hydroxymethyl dihydropterin <=> AMP + 2 H+ + 2-Amino-4-hydroxy-6-hydroxymethyl-7-8-dihydropteridinediphosphate in the cytosol. 2-amino-4-hydroxy-6-hydroxymethyldihydropteridine diphosphokinase (EC 2.7.6.3), encoded by cdf:CD630_14520.